One subsystem of The Consensus Genome-Scale Metabolic Model of Yeast (laksherthanlife/model-frederick), a genome-scale metabolic model of Saccharomyces cerevisiae S288C: 364 reactions and 29 genes (part 3 of 3).

229. PE phospholipase A2 (1-16:1, 2-16:1), lipid particle, EC 3.1.1.3
   H2O + phosphatidylethanolamine (1-16:1, 2-16:1) => H+ + palmitoleate + 1-acylglycerophosphoethanolamine (16:1)  (lipid particle)
   Genes: TGL4
   Evidence: PMID 22345606

230. lysoPE (1-16:1) oleoyl-CoA acyltransferase, lipid particle, EC 3.1.1.3
   oleoyl-CoA + 1-acylglycerophosphoethanolamine (16:1) => CoA + phosphatidylethanolamine (1-16:1, 2-18:1)  (lipid particle)
   Genes: TGL3
   Evidence: PMID 20016004

231. PE phospholipase A2 (1-16:1, 2-18:1), lipid particle, EC 3.1.1.3
   H2O + phosphatidylethanolamine (1-16:1, 2-18:1) => H+ + oleate + 1-acylglycerophosphoethanolamine (16:1)  (lipid particle)
   Genes: TGL4
   Evidence: PMID 22345606

232. PE phospholipase A2 (1-18:0, 2-16:1), lipid particle, EC 3.1.1.3
   H2O + phosphatidylethanolamine (1-18:0, 2-16:1) => H+ + palmitoleate + 1-acylglycerophosphoethanolamine (18:0)  (lipid particle)
   Genes: TGL4
   Evidence: PMID 22345606

233. lysoPE (1-18:0) oleoyl-CoA acyltransferase, lipid particle, EC 3.1.1.3
   oleoyl-CoA + 1-acylglycerophosphoethanolamine (18:0) => CoA + phosphatidylethanolamine (1-18:0, 2-18:1)  (lipid particle)
   Genes: TGL3
   Evidence: PMID 20016004

234. PE phospholipase A2 (1-18:0, 2-18:1), lipid particle, EC 3.1.1.3
   H2O + phosphatidylethanolamine (1-18:0, 2-18:1) => H+ + oleate + 1-acylglycerophosphoethanolamine (18:0)  (lipid particle)
   Genes: TGL4
   Evidence: PMID 22345606

235. PE phospholipase A2 (1-18:1, 2-16:1), lipid particle, EC 3.1.1.3
   H2O + phosphatidylethanolamine (1-18:1, 2-16:1) => H+ + palmitoleate + 1-acylglycerophosphoethanolamine (18:1)  (lipid particle)
   Genes: TGL4
   Evidence: PMID 22345606

236. lysoPE (1-18:1) oleoyl-CoA acyltransferase, lipid particle, EC 3.1.1.3
   oleoyl-CoA + 1-acylglycerophosphoethanolamine (18:1) => CoA + phosphatidylethanolamine (1-18:1, 2-18:1)  (lipid particle)
   Genes: TGL3
   Evidence: PMID 20016004

237. PE phospholipase A2 (1-18:1, 2-18:1), lipid particle, EC 3.1.1.3
   H2O + phosphatidylethanolamine (1-18:1, 2-18:1) => H+ + oleate + 1-acylglycerophosphoethanolamine (18:1)  (lipid particle)
   Genes: TGL4
   Evidence: PMID 22345606

238. D-Glyceraldehyde:NAD+ oxidoreductase, EC 1.2.1.3
   D-glyceraldehyde + H2O + NAD <=> 2 H+ + NADH + D-Glycerate  (cytoplasm)
   Genes: HFD1
   Note: added after new annotation (PR #142)

239. Glycerol-2-phosphate phosphohydrolase, EC 3.1.3.19
   H2O + glycerol 2-phosphate(2-) => glycerol + phosphate  (cytoplasm)
   Note: added after the Biolog update (PR #149); rhea:13105;glycerol 2-phosphate(2-)_P Source

240. glycerol-1-phosphate phosphohydrolase
   H2O + glycerol 1-phosphate => glycerol + phosphate  (cytoplasm)
   Genes: GPP1 or GPP2
   Note: added after the Biolog update (PR #149); glycerol 1-phosphate_P Source

241. PA phosphatase (1-16:0, 2-16:1), vacuolar membrane, EC 3.1.3.4, 3.1.3.81
   phosphatidate (1-16:0, 2-16:1) + H2O => phosphate + diglyceride (1-16:0, 2-16:1) + 2 H+  (vacuolar membrane)
   Genes: DPP1
   Evidence: PMID 22345606
   Note: model.S(1658,1044) curated (PR #222)

242. PA phosphatase (1-16:0, 2-18:1), vacuolar membrane, EC 3.1.3.4, 3.1.3.81
   H2O + phosphatidate (1-16:0, 2-18:1) => phosphate + diglyceride (1-16:0, 2-18:1) + 2 H+  (vacuolar membrane)
   Genes: DPP1
   Evidence: PMID 22345606
   Note: model.S(1658,1045) curated (PR #222)

243. PA phosphatase (1-16:1, 2-16:1), vacuolar membrane, EC 3.1.3.4, 3.1.3.81
   H2O + phosphatidate (1-16:1, 2-16:1) => phosphate + diglyceride (1-16:1, 2-16:1) + 2 H+  (vacuolar membrane)
   Genes: DPP1
   Evidence: PMID 22345606
   Note: model.S(1658,1046) curated (PR #222)

244. PA phosphatase (1-16:1, 2-18:1), vacuolar membrane, EC 3.1.3.4, 3.1.3.81
   H2O + phosphatidate (1-16:1, 2-18:1) => phosphate + diglyceride (1-16:1, 2-18:1) + 2 H+  (vacuolar membrane)
   Genes: DPP1
   Evidence: PMID 22345606
   Note: model.S(1658,1047) curated (PR #222)

245. PA phosphatase (1-18:0, 2-16:1), vacuolar membrane, EC 3.1.3.4, 3.1.3.81
   H2O + phosphatidate (1-18:0, 2-16:1) => phosphate + diglyceride (1-18:0, 2-16:1) + 2 H+  (vacuolar membrane)
   Genes: DPP1
   Evidence: PMID 22345606
   Note: model.S(1658,1048) curated (PR #222)

246. PA phosphatase (1-18:0, 2-18:1), vacuolar membrane, EC 3.1.3.4, 3.1.3.81
   H2O + phosphatidate (1-18:0, 2-18:1) => phosphate + diglyceride (1-18:0, 2-18:1) + 2 H+  (vacuolar membrane)
   Genes: DPP1
   Evidence: PMID 22345606
   Note: model.S(1658,1049) curated (PR #222)

247. PA phosphatase (1-18:1, 2-16:1), vacuolar membrane, EC 3.1.3.4, 3.1.3.81
   H2O + phosphatidate (1-18:1, 2-16:1) => phosphate + diglyceride (1-18:1, 2-16:1) + 2 H+  (vacuolar membrane)
   Genes: DPP1
   Evidence: PMID 22345606
   Note: model.S(1658,1050) curated (PR #222)

248. PA phosphatase (1-18:1, 2-18:1), vacuolar membrane, EC 3.1.3.4, 3.1.3.81
   H2O + phosphatidate (1-18:1, 2-18:1) => phosphate + diglyceride (1-18:1, 2-18:1) + 2 H+  (vacuolar membrane)
   Genes: DPP1
   Evidence: PMID 22345606
   Note: model.S(1658,1051) curated (PR #222)

249. PA phosphatase (1-16:0, 2-16:1), Golgi membrane, EC 3.1.3.-, 3.1.3.4
   phosphatidate (1-16:0, 2-16:1) + H2O => phosphate + diglyceride (1-16:0, 2-16:1) + 2 H+  (Golgi membrane)
   Genes: LPP1
   Evidence: PMID 22345606
   Note: model.S(1640,1052) curated (PR #222)

250. PA phosphatase (1-16:0, 2-18:1), Golgi membrane, EC 3.1.3.-, 3.1.3.4
   H2O + phosphatidate (1-16:0, 2-18:1) => phosphate + diglyceride (1-16:0, 2-18:1) + 2 H+  (Golgi membrane)
   Genes: LPP1
   Evidence: PMID 22345606
   Note: model.S(1640,1053) curated (PR #222)

251. PA phosphatase (1-16:1, 2-16:1), Golgi membrane, EC 3.1.3.-, 3.1.3.4
   H2O + phosphatidate (1-16:1, 2-16:1) => phosphate + diglyceride (1-16:1, 2-16:1) + 2 H+  (Golgi membrane)
   Genes: LPP1
   Evidence: PMID 22345606
   Note: model.S(1640,1054) curated (PR #222)

252. PA phosphatase (1-16:1, 2-18:1), Golgi membrane, EC 3.1.3.-, 3.1.3.4
   H2O + phosphatidate (1-16:1, 2-18:1) => phosphate + diglyceride (1-16:1, 2-18:1) + 2 H+  (Golgi membrane)
   Genes: LPP1
   Evidence: PMID 22345606
   Note: model.S(1640,1055) curated (PR #222)

253. PA phosphatase (1-18:0, 2-16:1), Golgi membrane, EC 3.1.3.-, 3.1.3.4
   H2O + phosphatidate (1-18:0, 2-16:1) => phosphate + diglyceride (1-18:0, 2-16:1) + 2 H+  (Golgi membrane)
   Genes: LPP1
   Evidence: PMID 22345606
   Note: model.S(1640,1056) curated (PR #222)

254. PA phosphatase (1-18:0, 2-18:1), Golgi membrane, EC 3.1.3.-, 3.1.3.4
   H2O + phosphatidate (1-18:0, 2-18:1) => phosphate + diglyceride (1-18:0, 2-18:1) + 2 H+  (Golgi membrane)
   Genes: LPP1
   Evidence: PMID 22345606
   Note: model.S(1640,1057) curated (PR #222)

255. PA phosphatase (1-18:1, 2-16:1), Golgi membrane, EC 3.1.3.-, 3.1.3.4
   H2O + phosphatidate (1-18:1, 2-16:1) => phosphate + diglyceride (1-18:1, 2-16:1) + 2 H+  (Golgi membrane)
   Genes: LPP1
   Evidence: PMID 22345606
   Note: model.S(1640,1058) curated (PR #222)

256. PA phosphatase (1-18:1, 2-18:1), Golgi membrane, EC 3.1.3.-, 3.1.3.4
   H2O + phosphatidate (1-18:1, 2-18:1) => phosphate + diglyceride (1-18:1, 2-18:1) + 2 H+  (Golgi membrane)
   Genes: LPP1
   Evidence: PMID 22345606
   Note: model.S(1640,1059) curated (PR #222)

257. diacylglycerol acyltransferase (1-16:0, 2-16:1, 3-16:0), lipid particle, EC 2.3.1.20, 2.3.1.22
   palmitoyl-CoA + diglyceride (1-16:0, 2-16:1) => CoA + triglyceride (1-16:0, 2-16:1, 3-16:0)  (lipid particle)
   Genes: DGA1
   Evidence: PMID 22345606

258. TAG lipase (1-16:0, 2-16:1, 3-16:0), lipid particle, EC 3.1.1.-, 3.1.1.3
   triglyceride (1-16:0, 2-16:1, 3-16:0) + H2O => H+ + palmitate + diglyceride (1-16:0, 2-16:1)  (lipid particle)
   Genes: LDH1 or TGL4 or TGL3 or TGL5 or ATG15
   Evidence: PMID 22345606

259. diacylglycerol acyltransferase (1-16:0, 2-16:1, 3-16:1), lipid particle, EC 2.3.1.20, 2.3.1.22
   palmitoleoyl-CoA(4-) + diglyceride (1-16:0, 2-16:1) => CoA + triglyceride (1-16:0, 2-16:1, 3-16:1)  (lipid particle)
   Genes: DGA1
   Evidence: PMID 22345606

260. TAG lipase (1-16:0, 2-16:1, 3-16:1), lipid particle, EC 3.1.1.-, 3.1.1.3
   triglyceride (1-16:0, 2-16:1, 3-16:1) + H2O => H+ + palmitoleate + diglyceride (1-16:0, 2-16:1)  (lipid particle)
   Genes: LDH1 or TGL4 or TGL3 or TGL5
   Evidence: PMID 22345606

261. diacylglycerol acyltransferase (1-16:0, 2-16:1, 3-18:0), lipid particle, EC 2.3.1.20, 2.3.1.22
   stearoyl-CoA + diglyceride (1-16:0, 2-16:1) => CoA + triglyceride (1-16:0, 2-16:1, 3-18:0)  (lipid particle)
   Genes: DGA1
   Evidence: PMID 22345606

262. TAG lipase (1-16:0, 2-16:1, 3-18:0), lipid particle, EC 3.1.1.-, 3.1.1.3
   triglyceride (1-16:0, 2-16:1, 3-18:0) + H2O => H+ + stearate + diglyceride (1-16:0, 2-16:1)  (lipid particle)
   Genes: LDH1 or TGL4 or TGL3 or TGL5
   Evidence: PMID 22345606

263. diacylglycerol acyltransferase (1-16:0, 2-16:1, 3-18:1), lipid particle, EC 2.3.1.20, 2.3.1.22
   oleoyl-CoA + diglyceride (1-16:0, 2-16:1) => CoA + triglyceride (1-16:0, 2-16:1, 3-18:1)  (lipid particle)
   Genes: DGA1
   Evidence: PMID 22345606

264. TAG lipase (1-16:0, 2-16:1, 3-18:1), lipid particle, EC 3.1.1.-, 3.1.1.3
   triglyceride (1-16:0, 2-16:1, 3-18:1) + H2O => H+ + oleate + diglyceride (1-16:0, 2-16:1)  (lipid particle)
   Genes: LDH1 or TGL4 or TGL3 or TGL5
   Evidence: PMID 22345606

265. DAG lipase (1-16:0, 2-16:1), lipid particle, EC 3.1.1.3
   diglyceride (1-16:0, 2-16:1) + H2O => H+ + palmitoleate + 1-monoglyceride (16:0)  (lipid particle)
   Genes: TGL3
   Evidence: PMID 22345606

266. MAG lipase (1-16:0), lipid particle, EC 3.1.1.23
   H2O + 1-monoglyceride (16:0) => H+ + palmitate + glycerol  (lipid particle)
   Genes: YJU3
   Evidence: PMID 22345606

267. diacylglycerol acyltransferase (1-16:0, 2-18:1, 3-16:0), lipid particle, EC 2.3.1.20, 2.3.1.22
   palmitoyl-CoA + diglyceride (1-16:0, 2-18:1) => CoA + triglyceride (1-16:0, 2-18:1, 3-16:0)  (lipid particle)
   Genes: DGA1
   Evidence: PMID 22345606

268. TAG lipase (1-16:0, 2-18:1, 3-16:0), lipid particle, EC 3.1.1.-, 3.1.1.3
   triglyceride (1-16:0, 2-18:1, 3-16:0) + H2O => H+ + palmitate + diglyceride (1-16:0, 2-18:1)  (lipid particle)
   Genes: LDH1 or TGL4 or TGL3 or TGL5
   Evidence: PMID 22345606

269. diacylglycerol acyltransferase (1-16:0, 2-18:1, 3-16:1), lipid particle, EC 2.3.1.20, 2.3.1.22
   palmitoleoyl-CoA(4-) + diglyceride (1-16:0, 2-18:1) => CoA + triglyceride (1-16:0, 2-18:1, 3-16:1)  (lipid particle)
   Genes: DGA1
   Evidence: PMID 22345606

270. TAG lipase (1-16:0, 2-18:1, 3-16:1), lipid particle, EC 3.1.1.-, 3.1.1.3
   triglyceride (1-16:0, 2-18:1, 3-16:1) + H2O => H+ + palmitoleate + diglyceride (1-16:0, 2-18:1)  (lipid particle)
   Genes: LDH1 or TGL4 or TGL3 or TGL5
   Evidence: PMID 22345606

271. diacylglycerol acyltransferase (1-16:0, 2-18:1, 3-18:0), lipid particle, EC 2.3.1.20, 2.3.1.22
   stearoyl-CoA + diglyceride (1-16:0, 2-18:1) => CoA + triglyceride (1-16:0, 2-18:1, 3-18:0)  (lipid particle)
   Genes: DGA1
   Evidence: PMID 22345606

272. TAG lipase (1-16:0, 2-18:1, 3-18:0), lipid particle, EC 3.1.1.-, 3.1.1.3
   triglyceride (1-16:0, 2-18:1, 3-18:0) + H2O => H+ + stearate + diglyceride (1-16:0, 2-18:1)  (lipid particle)
   Genes: LDH1 or TGL4 or TGL3 or TGL5
   Evidence: PMID 22345606

273. diacylglycerol acyltransferase (1-16:0, 2-18:1, 3-18:1), lipid particle, EC 2.3.1.20, 2.3.1.22
   oleoyl-CoA + diglyceride (1-16:0, 2-18:1) => CoA + triglyceride (1-16:0, 2-18:1, 3-18:1)  (lipid particle)
   Genes: DGA1
   Evidence: PMID 22345606

274. TAG lipase (1-16:0, 2-18:1, 3-18:1), lipid particle, EC 3.1.1.-, 3.1.1.3
   triglyceride (1-16:0, 2-18:1, 3-18:1) + H2O => H+ + oleate + diglyceride (1-16:0, 2-18:1)  (lipid particle)
   Genes: LDH1 or TGL4 or TGL3 or TGL5
   Evidence: PMID 22345606

275. DAG lipase (1-16:0, 2-18:1), lipid particle, EC 3.1.1.3
   diglyceride (1-16:0, 2-18:1) + H2O => H+ + oleate + 1-monoglyceride (16:0)  (lipid particle)
   Genes: TGL3
   Evidence: PMID 22345606

276. diacylglycerol acyltransferase (1-16:1, 2-16:1, 3-16:0), lipid particle, EC 2.3.1.20, 2.3.1.22
   palmitoyl-CoA + diglyceride (1-16:1, 2-16:1) => CoA + triglyceride (1-16:1, 2-16:1, 3-16:0)  (lipid particle)
   Genes: DGA1
   Evidence: PMID 22345606

277. TAG lipase (1-16:1, 2-16:1, 3-16:0), lipid particle, EC 3.1.1.-, 3.1.1.3
   triglyceride (1-16:1, 2-16:1, 3-16:0) + H2O => H+ + palmitate + diglyceride (1-16:1, 2-16:1)  (lipid particle)
   Genes: LDH1 or TGL4 or TGL3 or TGL5
   Evidence: PMID 22345606

278. diacylglycerol acyltransferase (1-16:1, 2-16:1, 3-16:1), lipid particle, EC 2.3.1.20, 2.3.1.22
   palmitoleoyl-CoA(4-) + diglyceride (1-16:1, 2-16:1) => CoA + triglyceride (1-16:1, 2-16:1, 3-16:1)  (lipid particle)
   Genes: DGA1
   Evidence: PMID 22345606

279. TAG lipase (1-16:1, 2-16:1, 3-16:1), lipid particle, EC 3.1.1.-, 3.1.1.3
   triglyceride (1-16:1, 2-16:1, 3-16:1) + H2O => H+ + palmitoleate + diglyceride (1-16:1, 2-16:1)  (lipid particle)
   Genes: LDH1 or TGL4 or TGL3 or TGL5
   Evidence: PMID 22345606

280. diacylglycerol acyltransferase (1-16:1, 2-16:1, 3-18:0), lipid particle, EC 2.3.1.20, 2.3.1.22
   stearoyl-CoA + diglyceride (1-16:1, 2-16:1) => CoA + triglyceride (1-16:1, 2-16:1, 3-18:0)  (lipid particle)
   Genes: DGA1
   Evidence: PMID 22345606

281. TAG lipase (1-16:1, 2-16:1, 3-18:0), lipid particle, EC 3.1.1.-, 3.1.1.3
   triglyceride (1-16:1, 2-16:1, 3-18:0) + H2O => H+ + stearate + diglyceride (1-16:1, 2-16:1)  (lipid particle)
   Genes: LDH1 or TGL4 or TGL3 or TGL5
   Evidence: PMID 22345606

282. diacylglycerol acyltransferase (1-16:1, 2-16:1, 3-18:1), lipid particle, EC 2.3.1.20, 2.3.1.22
   oleoyl-CoA + diglyceride (1-16:1, 2-16:1) => CoA + triglyceride (1-16:1, 2-16:1, 3-18:1)  (lipid particle)
   Genes: DGA1
   Evidence: PMID 22345606

283. TAG lipase (1-16:1, 2-16:1, 3-18:1), lipid particle, EC 3.1.1.-, 3.1.1.3
   triglyceride (1-16:1, 2-16:1, 3-18:1) + H2O => H+ + oleate + diglyceride (1-16:1, 2-16:1)  (lipid particle)
   Genes: LDH1 or TGL4 or TGL3 or TGL5
   Evidence: PMID 22345606

284. DAG lipase (1-16:1, 2-16:1), lipid particle, EC 3.1.1.3
   diglyceride (1-16:1, 2-16:1) + H2O => H+ + palmitoleate + 1-monoglyceride (16:1)  (lipid particle)
   Genes: ATG15 or TGL3
   Evidence: PMID 22345606

285. MAG lipase (1-16:1), lipid particle, EC 3.1.1.23
   H2O + 1-monoglyceride (16:1) => H+ + palmitoleate + glycerol  (lipid particle)
   Genes: YJU3
   Evidence: PMID 22345606

286. diacylglycerol acyltransferase (1-16:1, 2-18:1, 3-16:0), lipid particle, EC 2.3.1.20, 2.3.1.22
   palmitoyl-CoA + diglyceride (1-16:1, 2-18:1) => CoA + triglyceride (1-16:1, 2-18:1, 3-16:0)  (lipid particle)
   Genes: DGA1
   Evidence: PMID 22345606

287. TAG lipase (1-16:1, 2-18:1, 3-16:0), lipid particle, EC 3.1.1.-, 3.1.1.3
   triglyceride (1-16:1, 2-18:1, 3-16:0) + H2O => H+ + palmitate + diglyceride (1-16:1, 2-18:1)  (lipid particle)
   Genes: LDH1 or TGL4 or TGL3 or TGL5
   Evidence: PMID 22345606

288. diacylglycerol acyltransferase (1-16:1, 2-18:1, 3-16:1), lipid particle, EC 2.3.1.20, 2.3.1.22
   palmitoleoyl-CoA(4-) + diglyceride (1-16:1, 2-18:1) => CoA + triglyceride (1-16:1, 2-18:1, 3-16:1)  (lipid particle)
   Genes: DGA1
   Evidence: PMID 22345606

289. TAG lipase (1-16:1, 2-18:1, 3-16:1), lipid particle, EC 3.1.1.-, 3.1.1.3
   triglyceride (1-16:1, 2-18:1, 3-16:1) + H2O => H+ + palmitoleate + diglyceride (1-16:1, 2-18:1)  (lipid particle)
   Genes: LDH1 or TGL4 or TGL3 or TGL5
   Evidence: PMID 22345606

290. diacylglycerol acyltransferase (1-16:1, 2-18:1, 3-18:0), lipid particle, EC 2.3.1.20, 2.3.1.22
   stearoyl-CoA + diglyceride (1-16:1, 2-18:1) => CoA + triglyceride (1-16:1, 2-18:1, 3-18:0)  (lipid particle)
   Genes: DGA1
   Evidence: PMID 22345606

291. TAG lipase (1-16:1, 2-18:1, 3-18:0), lipid particle, EC 3.1.1.-, 3.1.1.3
   triglyceride (1-16:1, 2-18:1, 3-18:0) + H2O => H+ + stearate + diglyceride (1-16:1, 2-18:1)  (lipid particle)
   Genes: LDH1 or TGL4 or TGL3 or TGL5
   Evidence: PMID 22345606

292. diacylglycerol acyltransferase (1-16:1, 2-18:1, 3-18:1), lipid particle, EC 2.3.1.20, 2.3.1.22
   oleoyl-CoA + diglyceride (1-16:1, 2-18:1) => CoA + triglyceride (1-16:1, 2-18:1, 3-18:1)  (lipid particle)
   Genes: DGA1
   Evidence: PMID 22345606

293. TAG lipase (1-16:1, 2-18:1, 3-18:1), lipid particle, EC 3.1.1.-, 3.1.1.3
   triglyceride (1-16:1, 2-18:1, 3-18:1) + H2O => H+ + oleate + diglyceride (1-16:1, 2-18:1)  (lipid particle)
   Genes: LDH1 or TGL4 or TGL3 or TGL5
   Evidence: PMID 22345606

294. DAG lipase (1-16:1, 2-18:1), lipid particle, EC 3.1.1.3
   diglyceride (1-16:1, 2-18:1) + H2O => H+ + oleate + 1-monoglyceride (16:1)  (lipid particle)
   Genes: TGL3
   Evidence: PMID 22345606

295. diacylglycerol acyltransferase (1-18:0, 2-16:1, 3-16:0), lipid particle, EC 2.3.1.20, 2.3.1.22
   palmitoyl-CoA + diglyceride (1-18:0, 2-16:1) => CoA + triglyceride (1-18:0, 2-16:1, 3-16:0)  (lipid particle)
   Genes: DGA1
   Evidence: PMID 22345606

296. TAG lipase (1-18:0, 2-16:1, 3-16:0), lipid particle, EC 3.1.1.-, 3.1.1.3
   triglyceride (1-18:0, 2-16:1, 3-16:0) + H2O => H+ + palmitate + diglyceride (1-18:0, 2-16:1)  (lipid particle)
   Genes: LDH1 or TGL4 or TGL3 or TGL5
   Evidence: PMID 22345606

297. diacylglycerol acyltransferase (1-18:0, 2-16:1, 3-16:1), lipid particle, EC 2.3.1.20, 2.3.1.22
   palmitoleoyl-CoA(4-) + diglyceride (1-18:0, 2-16:1) => CoA + triglyceride (1-18:0, 2-16:1, 3-16:1)  (lipid particle)
   Genes: DGA1
   Evidence: PMID 22345606

298. TAG lipase (1-18:0, 2-16:1, 3-16:1), lipid particle, EC 3.1.1.-, 3.1.1.3
   triglyceride (1-18:0, 2-16:1, 3-16:1) + H2O => H+ + palmitoleate + diglyceride (1-18:0, 2-16:1)  (lipid particle)
   Genes: LDH1 or TGL4 or TGL3 or TGL5
   Evidence: PMID 22345606

299. diacylglycerol acyltransferase (1-18:0, 2-16:1, 3-18:0), lipid particle, EC 2.3.1.20, 2.3.1.22
   stearoyl-CoA + diglyceride (1-18:0, 2-16:1) => CoA + triglyceride (1-18:0, 2-16:1, 3-18:0)  (lipid particle)
   Genes: DGA1
   Evidence: PMID 22345606

300. TAG lipase (1-18:0, 2-16:1, 3-18:0), lipid particle, EC 3.1.1.-, 3.1.1.3
   triglyceride (1-18:0, 2-16:1, 3-18:0) + H2O => H+ + stearate + diglyceride (1-18:0, 2-16:1)  (lipid particle)
   Genes: LDH1 or TGL4 or TGL3 or TGL5
   Evidence: PMID 22345606

301. diacylglycerol acyltransferase (1-18:0, 2-16:1, 3-18:1), lipid particle, EC 2.3.1.20, 2.3.1.22
   oleoyl-CoA + diglyceride (1-18:0, 2-16:1) => CoA + triglyceride (1-18:0, 2-16:1, 3-18:1)  (lipid particle)
   Genes: DGA1
   Evidence: PMID 22345606

302. TAG lipase (1-18:0, 2-16:1, 3-18:1), lipid particle, EC 3.1.1.-, 3.1.1.3
   triglyceride (1-18:0, 2-16:1, 3-18:1) + H2O => H+ + oleate + diglyceride (1-18:0, 2-16:1)  (lipid particle)
   Genes: LDH1 or TGL4 or TGL3 or TGL5
   Evidence: PMID 22345606

303. DAG lipase (1-18:0, 2-16:1), lipid particle, EC 3.1.1.3
   diglyceride (1-18:0, 2-16:1) + H2O => H+ + palmitoleate + 1-monoglyceride (18:0)  (lipid particle)
   Genes: TGL3
   Evidence: PMID 22345606

304. MAG lipase (1-18:0), lipid particle, EC 3.1.1.23
   H2O + 1-monoglyceride (18:0) => H+ + stearate + glycerol  (lipid particle)
   Genes: YJU3
   Evidence: PMID 22345606

305. diacylglycerol acyltransferase (1-18:0, 2-18:1, 3-16:0), lipid particle, EC 2.3.1.20, 2.3.1.22
   palmitoyl-CoA + diglyceride (1-18:0, 2-18:1) => CoA + triglyceride (1-18:0, 2-18:1, 3-16:0)  (lipid particle)
   Genes: DGA1
   Evidence: PMID 22345606

306. TAG lipase (1-18:0, 2-18:1, 3-16:0), lipid particle, EC 3.1.1.-, 3.1.1.3
   triglyceride (1-18:0, 2-18:1, 3-16:0) + H2O => H+ + palmitate + diglyceride (1-18:0, 2-18:1)  (lipid particle)
   Genes: LDH1 or TGL4 or TGL3 or TGL5
   Evidence: PMID 22345606

307. diacylglycerol acyltransferase (1-18:0, 2-18:1, 3-16:1), lipid particle, EC 2.3.1.20, 2.3.1.22
   palmitoleoyl-CoA(4-) + diglyceride (1-18:0, 2-18:1) => CoA + triglyceride (1-18:0, 2-18:1, 3-16:1)  (lipid particle)
   Genes: DGA1
   Evidence: PMID 22345606

308. TAG lipase (1-18:0, 2-18:1, 3-16:1), lipid particle, EC 3.1.1.-, 3.1.1.3
   triglyceride (1-18:0, 2-18:1, 3-16:1) + H2O => H+ + palmitoleate + diglyceride (1-18:0, 2-18:1)  (lipid particle)
   Genes: LDH1 or TGL4 or TGL3 or TGL5
   Evidence: PMID 22345606

309. diacylglycerol acyltransferase (1-18:0, 2-18:1, 3-18:0), lipid particle, EC 2.3.1.20, 2.3.1.22
   stearoyl-CoA + diglyceride (1-18:0, 2-18:1) => CoA + triglyceride (1-18:0, 2-18:1, 3-18:0)  (lipid particle)
   Genes: DGA1
   Evidence: PMID 22345606

310. TAG lipase (1-18:0, 2-18:1, 3-18:0), lipid particle, EC 3.1.1.-, 3.1.1.3
   triglyceride (1-18:0, 2-18:1, 3-18:0) + H2O => H+ + stearate + diglyceride (1-18:0, 2-18:1)  (lipid particle)
   Genes: LDH1 or TGL4 or TGL3 or TGL5
   Evidence: PMID 22345606

311. diacylglycerol acyltransferase (1-18:0, 2-18:1, 3-18:1), lipid particle, EC 2.3.1.20, 2.3.1.22
   oleoyl-CoA + diglyceride (1-18:0, 2-18:1) => CoA + triglyceride (1-18:0, 2-18:1, 3-18:1)  (lipid particle)
   Genes: DGA1
   Evidence: PMID 22345606

312. TAG lipase (1-18:0, 2-18:1, 3-18:1), lipid particle, EC 3.1.1.-, 3.1.1.3
   triglyceride (1-18:0, 2-18:1, 3-18:1) + H2O => H+ + oleate + diglyceride (1-18:0, 2-18:1)  (lipid particle)
   Genes: LDH1 or TGL4 or TGL3 or TGL5
   Evidence: PMID 22345606

313. DAG lipase (1-18:0, 2-18:1), lipid particle, EC 3.1.1.3
   diglyceride (1-18:0, 2-18:1) + H2O => H+ + oleate + 1-monoglyceride (18:0)  (lipid particle)
   Genes: TGL3
   Evidence: PMID 22345606

314. diacylglycerol acyltransferase (1-18:1, 2-16:1, 3-16:0), lipid particle, EC 2.3.1.20, 2.3.1.22
   palmitoyl-CoA + diglyceride (1-18:1, 2-16:1) => CoA + triglyceride (1-18:1, 2-16:1, 3-16:0)  (lipid particle)
   Genes: DGA1
   Evidence: PMID 22345606

315. TAG lipase (1-18:1, 2-16:1, 3-16:0), lipid particle, EC 3.1.1.-, 3.1.1.3
   triglyceride (1-18:1, 2-16:1, 3-16:0) + H2O => H+ + palmitate + diglyceride (1-18:1, 2-16:1)  (lipid particle)
   Genes: LDH1 or TGL4 or TGL3 or TGL5
   Evidence: PMID 22345606

316. diacylglycerol acyltransferase (1-18:1, 2-16:1, 3-16:1), lipid particle, EC 2.3.1.20, 2.3.1.22
   palmitoleoyl-CoA(4-) + diglyceride (1-18:1, 2-16:1) => CoA + triglyceride (1-18:1, 2-16:1, 3-16:1)  (lipid particle)
   Genes: DGA1
   Evidence: PMID 22345606

317. TAG lipase (1-18:1, 2-16:1, 3-16:1), lipid particle, EC 3.1.1.-, 3.1.1.3
   triglyceride (1-18:1, 2-16:1, 3-16:1) + H2O => H+ + palmitoleate + diglyceride (1-18:1, 2-16:1)  (lipid particle)
   Genes: LDH1 or TGL4 or TGL3 or TGL5
   Evidence: PMID 22345606

318. diacylglycerol acyltransferase (1-18:1, 2-16:1, 3-18:0), lipid particle, EC 2.3.1.20, 2.3.1.22
   stearoyl-CoA + diglyceride (1-18:1, 2-16:1) => CoA + triglyceride (1-18:1, 2-16:1, 3-18:0)  (lipid particle)
   Genes: DGA1
   Evidence: PMID 22345606

319. TAG lipase (1-18:1, 2-16:1, 3-18:0), lipid particle, EC 3.1.1.-, 3.1.1.3
   triglyceride (1-18:1, 2-16:1, 3-18:0) + H2O => H+ + stearate + diglyceride (1-18:1, 2-16:1)  (lipid particle)
   Genes: LDH1 or TGL4 or TGL3 or TGL5
   Evidence: PMID 22345606

320. diacylglycerol acyltransferase (1-18:1, 2-16:1, 3-18:1), lipid particle, EC 2.3.1.20, 2.3.1.22
   oleoyl-CoA + diglyceride (1-18:1, 2-16:1) => CoA + triglyceride (1-18:1, 2-16:1, 3-18:1)  (lipid particle)
   Genes: DGA1
   Evidence: PMID 22345606

321. TAG lipase (1-18:1, 2-16:1, 3-18:1), lipid particle, EC 3.1.1.-, 3.1.1.3
   triglyceride (1-18:1, 2-16:1, 3-18:1) + H2O => H+ + oleate + diglyceride (1-18:1, 2-16:1)  (lipid particle)
   Genes: LDH1 or TGL4 or TGL3 or TGL5
   Evidence: PMID 22345606

322. DAG lipase (1-18:1, 2-16:1), lipid particle, EC 3.1.1.3
   diglyceride (1-18:1, 2-16:1) + H2O => H+ + palmitoleate + 1-monoglyceride (18:1)  (lipid particle)
   Genes: TGL3
   Evidence: PMID 22345606

323. MAG lipase (1-18:1), lipid particle, EC 3.1.1.23
   H2O + 1-monoglyceride (18:1) => H+ + oleate + glycerol  (lipid particle)
   Genes: YJU3
   Evidence: PMID 22345606

324. diacylglycerol acyltransferase (1-18:1, 2-18:1, 3-16:0), lipid particle, EC 2.3.1.20, 2.3.1.22
   palmitoyl-CoA + diglyceride (1-18:1, 2-18:1) => CoA + triglyceride (1-18:1, 2-18:1, 3-16:0)  (lipid particle)
   Genes: DGA1
   Evidence: PMID 22345606

325. TAG lipase (1-18:1, 2-18:1, 3-16:0), lipid particle, EC 3.1.1.-, 3.1.1.3
   triglyceride (1-18:1, 2-18:1, 3-16:0) + H2O => H+ + palmitate + diglyceride (1-18:1, 2-18:1)  (lipid particle)
   Genes: LDH1 or TGL4 or TGL3 or TGL5
   Evidence: PMID 22345606

326. diacylglycerol acyltransferase (1-18:1, 2-18:1, 3-16:1), lipid particle, EC 2.3.1.20, 2.3.1.22
   palmitoleoyl-CoA(4-) + diglyceride (1-18:1, 2-18:1) => CoA + triglyceride (1-18:1, 2-18:1, 3-16:1)  (lipid particle)
   Genes: DGA1
   Evidence: PMID 22345606

327. TAG lipase (1-18:1, 2-18:1, 3-16:1), lipid particle, EC 3.1.1.-, 3.1.1.3
   triglyceride (1-18:1, 2-18:1, 3-16:1) + H2O => H+ + palmitoleate + diglyceride (1-18:1, 2-18:1)  (lipid particle)
   Genes: LDH1 or TGL4 or TGL3 or TGL5
   Evidence: PMID 22345606

328. diacylglycerol acyltransferase (1-18:1, 2-18:1, 3-18:0), lipid particle, EC 2.3.1.20, 2.3.1.22
   stearoyl-CoA + diglyceride (1-18:1, 2-18:1) => CoA + triglyceride (1-18:1, 2-18:1, 3-18:0)  (lipid particle)
   Genes: DGA1
   Evidence: PMID 22345606

329. TAG lipase (1-18:1, 2-18:1, 3-18:0), lipid particle, EC 3.1.1.-, 3.1.1.3
   triglyceride (1-18:1, 2-18:1, 3-18:0) + H2O => H+ + stearate + diglyceride (1-18:1, 2-18:1)  (lipid particle)
   Genes: LDH1 or TGL4 or TGL3 or TGL5
   Evidence: PMID 22345606

330. diacylglycerol acyltransferase (1-18:1, 2-18:1, 3-18:1), lipid particle, EC 2.3.1.20, 2.3.1.22
   oleoyl-CoA + diglyceride (1-18:1, 2-18:1) => CoA + triglyceride (1-18:1, 2-18:1, 3-18:1)  (lipid particle)
   Genes: DGA1
   Evidence: PMID 22345606

331. TAG lipase (1-18:1, 2-18:1, 3-18:1), lipid particle, EC 3.1.1.-, 3.1.1.3
   triglyceride (1-18:1, 2-18:1, 3-18:1) + H2O => H+ + oleate + diglyceride (1-18:1, 2-18:1)  (lipid particle)
   Genes: LDH1 or TGL4 or TGL3 or TGL5
   Evidence: PMID 22345606

332. DAG lipase (1-18:1, 2-18:1), lipid particle, EC 3.1.1.3
   diglyceride (1-18:1, 2-18:1) + H2O => H+ + oleate + 1-monoglyceride (18:1)  (lipid particle)
   Genes: TGL3
   Evidence: PMID 22345606

333. DGPP phosphatase (1-16:0, 2-16:1), vacuolar membrane, EC 3.1.3.4, 3.1.3.81
   H2O + 1,2-diacylglycerol 3-diphosphate (1-16:0, 2-16:1) => phosphatidate (1-16:0, 2-16:1) + phosphate + 2 H+  (vacuolar membrane)
   Genes: DPP1
   Evidence: PMID 22345606
   Note: model.S(1658,1898) curated (PR #222)

334. PA kinase (1-16:0, 2-16:1), vacuolar membrane
   phosphatidate (1-16:0, 2-16:1) + H+ + ATP <=> ADP + 1,2-diacylglycerol 3-diphosphate (1-16:0, 2-16:1)  (vacuolar membrane)
   Note: model.S(1658,2942) curated (PR #222)

335. DGPP phosphatase (1-16:1, 2-16:1), vacuolar membrane, EC 3.1.3.4, 3.1.3.81
   H2O + 1,2-diacylglycerol 3-diphosphate (1-16:1, 2-16:1) => phosphate + phosphatidate (1-16:1, 2-16:1) + 2 H+  (vacuolar membrane)
   Genes: DPP1
   Evidence: PMID 22345606
   Note: model.S(1658,1899) curated (PR #222)

336. PA kinase (1-16:1, 2-16:1), vacuolar membrane
   phosphatidate (1-16:1, 2-16:1) + H+ + ATP <=> ADP + 1,2-diacylglycerol 3-diphosphate (1-16:1, 2-16:1)  (vacuolar membrane)
   Note: model.S(1658,2943) curated (PR #222)

337. DGPP phosphatase (1-18:0, 2-16:1), vacuolar membrane, EC 3.1.3.4, 3.1.3.81
   H2O + 1,2-diacylglycerol 3-diphosphate (1-18:0, 2-16:1) => phosphate + phosphatidate (1-18:0, 2-16:1) + 2 H+  (vacuolar membrane)
   Genes: DPP1
   Evidence: PMID 22345606
   Note: model.S(1658,1900) curated (PR #222)

338. PA kinase (1-18:0, 2-16:1), vacuolar membrane
   phosphatidate (1-18:0, 2-16:1) + H+ + ATP <=> ADP + 1,2-diacylglycerol 3-diphosphate (1-18:0, 2-16:1)  (vacuolar membrane)
   Note: model.S(1658,2944) curated (PR #222)

339. DGPP phosphatase (1-18:1, 2-16:1), vacuolar membrane, EC 3.1.3.4, 3.1.3.81
   H2O + 1,2-diacylglycerol 3-diphosphate (1-18:1, 2-16:1) => phosphate + phosphatidate (1-18:1, 2-16:1) + 2 H+  (vacuolar membrane)
   Genes: DPP1
   Evidence: PMID 22345606
   Note: model.S(1658,1901) curated (PR #222)

340. PA kinase (1-18:1, 2-16:1), vacuolar membrane
   phosphatidate (1-18:1, 2-16:1) + H+ + ATP <=> ADP + 1,2-diacylglycerol 3-diphosphate (1-18:1, 2-16:1)  (vacuolar membrane)
   Note: model.S(1658,2945) curated (PR #222)

341. DGPP phosphatase (1-16:0, 2-18:1), vacuolar membrane, EC 3.1.3.4, 3.1.3.81
   H2O + 1,2-diacylglycerol 3-diphosphate (1-16:0, 2-18:1) => phosphate + phosphatidate (1-16:0, 2-18:1) + 2 H+  (vacuolar membrane)
   Genes: DPP1
   Evidence: PMID 22345606
   Note: model.S(1658,1902) curated (PR #222)

342. PA kinase (1-16:0, 2-18:1), vacuolar membrane
   phosphatidate (1-16:0, 2-18:1) + H+ + ATP <=> ADP + 1,2-diacylglycerol 3-diphosphate (1-16:0, 2-18:1)  (vacuolar membrane)
   Note: model.S(1658,2946) curated (PR #222)

343. DGPP phosphatase (1-16:1, 2-18:1), vacuolar membrane, EC 3.1.3.4, 3.1.3.81
   H2O + 1,2-diacylglycerol 3-diphosphate (1-16:1, 2-18:1) => phosphate + phosphatidate (1-16:1, 2-18:1) + 2 H+  (vacuolar membrane)
   Genes: DPP1
   Evidence: PMID 22345606
   Note: model.S(1658,1903) curated (PR #222)

344. PA kinase (1-16:1, 2-18:1), vacuolar membrane
   phosphatidate (1-16:1, 2-18:1) + H+ + ATP <=> ADP + 1,2-diacylglycerol 3-diphosphate (1-16:1, 2-18:1)  (vacuolar membrane)
   Note: model.S(1658,2947) curated (PR #222)

345. DGPP phosphatase (1-18:0, 2-18:1), vacuolar membrane, EC 3.1.3.4, 3.1.3.81
   H2O + 1,2-diacylglycerol 3-diphosphate (1-18:0, 2-18:1) => phosphate + phosphatidate (1-18:0, 2-18:1) + 2 H+  (vacuolar membrane)
   Genes: DPP1
   Evidence: PMID 22345606
   Note: model.S(1658,1904) curated (PR #222)

346. PA kinase (1-18:0, 2-18:1), vacuolar membrane
   phosphatidate (1-18:0, 2-18:1) + H+ + ATP <=> ADP + 1,2-diacylglycerol 3-diphosphate (1-18:0, 2-18:1)  (vacuolar membrane)
   Note: model.S(1658,2948) curated (PR #222)

347. DGPP phosphatase (1-18:1, 2-18:1), vacuolar membrane, EC 3.1.3.4, 3.1.3.81
   H2O + 1,2-diacylglycerol 3-diphosphate (1-18:1, 2-18:1) => phosphate + phosphatidate (1-18:1, 2-18:1) + 2 H+  (vacuolar membrane)
   Genes: DPP1
   Evidence: PMID 22345606
   Note: model.S(1658,1905) curated (PR #222)

348. PA kinase (1-18:1, 2-18:1), vacuolar membrane
   phosphatidate (1-18:1, 2-18:1) + H+ + ATP <=> ADP + 1,2-diacylglycerol 3-diphosphate (1-18:1, 2-18:1)  (vacuolar membrane)
   Note: model.S(1658,2949) curated (PR #222)

349. DGPP phosphatase (1-16:0, 2-16:1), Golgi membrane, EC 3.1.3.-, 3.1.3.4
   H2O + 1,2-diacylglycerol 3-diphosphate (1-16:0, 2-16:1) => phosphatidate (1-16:0, 2-16:1) + phosphate + 2 H+  (Golgi membrane)
   Genes: LPP1
   Evidence: PMID 22345606
   Note: model.S(1640,1906) curated (PR #222)

350. PA kinase (1-16:0, 2-16:1), Golgi membrane
   phosphatidate (1-16:0, 2-16:1) + H+ + ATP <=> ADP + 1,2-diacylglycerol 3-diphosphate (1-16:0, 2-16:1)  (Golgi membrane)
   Note: model.S(1640,2934) curated (PR #222)

351. DGPP phosphatase (1-16:1, 2-16:1), Golgi membrane, EC 3.1.3.-, 3.1.3.4
   H2O + 1,2-diacylglycerol 3-diphosphate (1-16:1, 2-16:1) => phosphate + phosphatidate (1-16:1, 2-16:1) + 2 H+  (Golgi membrane)
   Genes: LPP1
   Evidence: PMID 22345606
   Note: model.S(1640,1907) curated (PR #222)

352. PA kinase (1-16:1, 2-16:1), Golgi membrane
   phosphatidate (1-16:1, 2-16:1) + H+ + ATP <=> ADP + 1,2-diacylglycerol 3-diphosphate (1-16:1, 2-16:1)  (Golgi membrane)
   Note: model.S(1640,2935) curated (PR #222)

353. DGPP phosphatase (1-18:0, 2-16:1), Golgi membrane, EC 3.1.3.-, 3.1.3.4
   H2O + 1,2-diacylglycerol 3-diphosphate (1-18:0, 2-16:1) => phosphate + phosphatidate (1-18:0, 2-16:1) + 2 H+  (Golgi membrane)
   Genes: LPP1
   Evidence: PMID 22345606
   Note: model.S(1640,1908) curated (PR #222)

354. PA kinase (1-18:0, 2-16:1), Golgi membrane
   phosphatidate (1-18:0, 2-16:1) + H+ + ATP <=> ADP + 1,2-diacylglycerol 3-diphosphate (1-18:0, 2-16:1)  (Golgi membrane)
   Note: model.S(1640,2936) curated (PR #222)

355. DGPP phosphatase (1-18:1, 2-16:1), Golgi membrane, EC 3.1.3.-, 3.1.3.4
   H2O + 1,2-diacylglycerol 3-diphosphate (1-18:1, 2-16:1) => phosphate + phosphatidate (1-18:1, 2-16:1) + 2 H+  (Golgi membrane)
   Genes: LPP1
   Evidence: PMID 22345606
   Note: model.S(1640,1909) curated (PR #222)

356. PA kinase (1-18:1, 2-16:1), Golgi membrane
   phosphatidate (1-18:1, 2-16:1) + H+ + ATP <=> ADP + 1,2-diacylglycerol 3-diphosphate (1-18:1, 2-16:1)  (Golgi membrane)
   Note: model.S(1640,2937) curated (PR #222)

357. DGPP phosphatase (1-16:0, 2-18:1), Golgi membrane, EC 3.1.3.-, 3.1.3.4
   H2O + 1,2-diacylglycerol 3-diphosphate (1-16:0, 2-18:1) => phosphate + phosphatidate (1-16:0, 2-18:1) + 2 H+  (Golgi membrane)
   Genes: LPP1
   Evidence: PMID 22345606
   Note: model.S(1640,1910) curated (PR #222)

358. PA kinase (1-16:0, 2-18:1), Golgi membrane
   phosphatidate (1-16:0, 2-18:1) + H+ + ATP <=> ADP + 1,2-diacylglycerol 3-diphosphate (1-16:0, 2-18:1)  (Golgi membrane)
   Note: model.S(1640,2938) curated (PR #222)

359. DGPP phosphatase (1-16:1, 2-18:1), Golgi membrane, EC 3.1.3.-, 3.1.3.4
   H2O + 1,2-diacylglycerol 3-diphosphate (1-16:1, 2-18:1) => phosphate + phosphatidate (1-16:1, 2-18:1) + 2 H+  (Golgi membrane)
   Genes: LPP1
   Evidence: PMID 22345606
   Note: model.S(1640,1911) curated (PR #222)

360. PA kinase (1-16:1, 2-18:1), Golgi membrane
   phosphatidate (1-16:1, 2-18:1) + H+ + ATP <=> ADP + 1,2-diacylglycerol 3-diphosphate (1-16:1, 2-18:1)  (Golgi membrane)
   Note: model.S(1640,2939) curated (PR #222)

361. DGPP phosphatase (1-18:0, 2-18:1), Golgi membrane, EC 3.1.3.-, 3.1.3.4
   H2O + 1,2-diacylglycerol 3-diphosphate (1-18:0, 2-18:1) => phosphate + phosphatidate (1-18:0, 2-18:1) + 2 H+  (Golgi membrane)
   Genes: LPP1
   Evidence: PMID 22345606
   Note: model.S(1640,1912) curated (PR #222)

362. PA kinase (1-18:0, 2-18:1), Golgi membrane
   phosphatidate (1-18:0, 2-18:1) + H+ + ATP <=> ADP + 1,2-diacylglycerol 3-diphosphate (1-18:0, 2-18:1)  (Golgi membrane)
   Note: model.S(1640,2940) curated (PR #222)

363. DGPP phosphatase (1-18:1, 2-18:1), Golgi membrane, EC 3.1.3.-, 3.1.3.4
   H2O + 1,2-diacylglycerol 3-diphosphate (1-18:1, 2-18:1) => phosphate + phosphatidate (1-18:1, 2-18:1) + 2 H+  (Golgi membrane)
   Genes: LPP1
   Evidence: PMID 22345606
   Note: model.S(1640,1913) curated (PR #222)

364. PA kinase (1-18:1, 2-18:1), Golgi membrane
   phosphatidate (1-18:1, 2-18:1) + H+ + ATP <=> ADP + 1,2-diacylglycerol 3-diphosphate (1-18:1, 2-18:1)  (Golgi membrane)
   Note: model.S(1640,2941) curated (PR #222)

Subsystem: Glycerolipid metabolism